A KEGG organism pathway
Organism: Bacillus velezensis TrigoCor1448 (Prokaryotes > Bacteria > Bacilli > Bacillus)
Genes are placed on KEGG's reference pathway by orthology. The organism may not use every step.

[Interactions and regulation (reference wiring, genes placed by orthology)]
- Orthophosphate is linked to the complex of pstB/AJ82_13170 [pstB] + AJ82_13175 [pstA] + AJ82_13180 [pstC] + AJ82_13185 [pstS] (relation type not given).
- Teichoic acid is linked to the complex of AJ82_18535 [tagH] + AJ82_18540 [tagG] (relation type not given).
- Alkanesulfonate is linked to the complex of AJ82_05095 [ssuB] + AJ82_05105 [ssuC] + AJ82_05100 [ssuA] (relation type not given).
- L-Aspartate/L-Glutamate/L-Glutamine is linked to the complex of AJ82_13855 [peb1A] + AJ82_13860 [peb1B]/AJ82_13865 [peb1B] + AJ82_13850 [peb1C] (relation type not given).
- Molybdate is linked to the complex of AJ82_17255 [modB] + AJ82_17250 [modA] (relation type not given).
- L-Cystine is linked to the complex of AJ82_02060 [tcyC] + AJ82_02065 [tcyB] + AJ82_02070 [tcyA] (relation type not given).
- L-Cystine is linked to the complex of AJ82_17415 [tcyN] + AJ82_17420 [tcyM] + AJ82_17425 [tcyL] + AJ82_17430 [tcyK] + AJ82_17435 [tcyJ] (relation type not given).
- Bacitracin is linked to the complex of AJ82_15490 [bceA] + AJ82_15485 [bceB] (relation type not given).
- L-Arginine/L-Lysine/L-Histidine is linked to the complex of AJ82_12625 [artP] + AJ82_12620 [artQ] + AJ82_12615 [artR] (relation type not given).
- S-Methyl-L-cysteine is linked to the complex of AJ82_02155 [yxeO] + AJ82_02150 [yxeN] + AJ82_02145 [yxeM] (relation type not given).
- Maltose/Maltodextrin is linked to AJ82_16760 [msmX]/AJ82_20340 [msmX] (relation type not given).
- Betaine/Choline/L-Proline is linked to the complex of AJ82_01770 [proV] + AJ82_01775 [proW] + AJ82_01780 [proX] (relation type not given).
- Betaine/Choline/L-Proline is linked to the complex of AJ82_17545 [opuA]/AJ82_17575 [opuA] + AJ82_17530 [opuBD] group (AJ82_17530 [opuBD], AJ82_17540 [opuBD], AJ82_17560 [opuBD], AJ82_17570 [opuBD]) + AJ82_17535 [opuC]/AJ82_17565 [opuC] (relation type not given).
- Galactose oligosaccharide/Cyclomaltodextrin/Maltodextrin is linked to AJ82_16760 [msmX]/AJ82_20340 [msmX] (relation type not given).
- Melibiose/Raffinose/Isomaltotriose is linked to the complex of AJ82_16760 [msmX]/AJ82_20340 [msmX] + AJ82_15425 [msmG]/AJ82_16775 [msmG] + AJ82_15420 [msmF]/AJ82_16780 [msmF] + AJ82_15415 [msmE]/AJ82_16785 [msmE] (relation type not given).
- Mannitol/D-Sorbitol is linked to AJ82_16760 [msmX]/AJ82_20340 [msmX] (relation type not given).
- D-Methionine is linked to the complex of AJ82_16900 [metN] + AJ82_16895 [metI] + AJ82_05255 [metQ]/AJ82_16890 [metQ] (relation type not given).
- Sucrose/Maltose/alpha,alpha-Trehalose is linked to AJ82_16760 [msmX]/AJ82_20340 [msmX] (relation type not given).
- Oligopeptide is linked to the complex of AJ82_06445 [oppF] + AJ82_06440 [oppD] + AJ82_06435 [oppC] + AJ82_06430 [oppB] + AJ82_06425 [oppA] (relation type not given).
- Dipeptide is linked to the complex of AJ82_07335 [dppD] + AJ82_07330 [dppC] + AJ82_07325 [dppB1] + AJ82_07340 [dppE] (relation type not given).
- Cellobiose is linked to AJ82_16760 [msmX]/AJ82_20340 [msmX] (relation type not given).
- alpha-1,5-L-Arabinobiose/alpha-1,5-L-Arabinotriose/alpha-1,5-L-Arabinotetraose is linked to the complex of AJ82_16760 [msmX]/AJ82_20340 [msmX] + AJ82_14565 [araQ] + AJ82_14570 [araP] + AJ82_14575 [araN] (relation type not given).
- Chitobiose is linked to AJ82_16760 [msmX]/AJ82_20340 [msmX] (relation type not given).
- D-Glucose/D-Mannose is linked to AJ82_16760 [msmX]/AJ82_20340 [msmX] (relation type not given).
- Adenosine/Inosine/Uridine is linked to the complex of AJ82_06215 [bmpA]/AJ82_16205 [bmpA] + AJ82_16225 [nupC] + AJ82_16215 [nupA] + AJ82_16220 [nupB] (relation type not given).
- Zinc cation is linked to the complex of AJ82_01715 [znuC] + AJ82_01720 [znuB] + AJ82_01710 [znuA] (relation type not given).
- AI-2/D-Ribose/D-Xylose is linked to the complex of AJ82_18710 [rbsA] + rbsC + AJ82_18720 [rbsB] (relation type not given).
- Biotin is linked to AJ82_05935 [bioY]/AJ82_16460 [bioY] (relation type not given).
- Biotin is linked to the complex of AJ82_00860 [ecfT]/AJ82_07480 [ecfT] + cbiO + AJ82_05935 [bioY]/AJ82_16460 [bioY] (relation type not given).

[Genes]
- AJ82_05100: sulfonate ABC transporter substrate-binding protein [K15553]
- AJ82_05105: ABC transporter permease [K15554]
- AJ82_05095: sulfonate ABC transporter ATP-binding protein [K15555; EC 7.6.2.14]
- AJ82_17250: molybdenum ABC transporter substrate-binding protein [K02020]
- AJ82_17255: molybdenum ABC transporter permease [K02018]
- AJ82_01780: glycine/betaine ABC transporter [K02002]
- AJ82_01775: glycine/betaine ABC transporter [K02001]
- AJ82_01770: glycine/betaine ABC transporter ATP-binding protein [K02000; EC 7.6.2.9]
- AJ82_17535: glycine/betaine ABC transporter substrate-binding protein [K05845]
- AJ82_17565: glycine/betaine ABC transporter substrate-binding protein [K05845]
- AJ82_17530: amino acid ABC transporter permease [K05846]
- AJ82_17540: choline ABC transporter permease [K05846]
- AJ82_17560: amino acid ABC transporter permease [K05846]
- AJ82_17570: choline ABC transporter permease [K05846]
- AJ82_17545: glycine/betaine ABC transporter ATP-binding protein [K05847; EC 7.6.2.9]
- AJ82_17575: glycine/betaine ABC transporter ATP-binding protein [K05847; EC 7.6.2.9]
- AJ82_16760: glycerol-3-phosphate ABC transporter ATP-binding protein [K10112; EC 7.5.2.-]
- AJ82_20340: sugar ABC transporter ATP-binding protein [K10112; EC 7.5.2.-]
- AJ82_15415: binding protein msmE [K10117]
- AJ82_16785: sugar ABC transporter substrate-binding protein [K10117]
- AJ82_15420: glycerol-3-phosphate ABC transporter permease [K10118]
- AJ82_16780: ABC transporter permease [K10118]
- AJ82_15425: maltose ABC transporter permease [K10119]
- AJ82_16775: ABC transporter permease [K10119]
- AJ82_14575: arabinose-binding protein [K17234]
- AJ82_14570: arabinose transporter permease [K17235]
- AJ82_14565: arabinose transporter permease [K17236]
- AJ82_06215: ABC transporter substrate-binding protein [K07335]
- AJ82_16205: hypothetical protein [K07335]
- AJ82_16220: branched-chain amino acid ABC transporter permease [K23535]
- AJ82_16225: sugar ABC transporter permease [K23536]
- AJ82_16215: heme ABC transporter ATP-binding protein [K23537]
- AJ82_18720: D-ribose transporter subunit RbsB [K10439]
- rbsC (AJ82_18715): ribose ABC transporter permease [K10440]
- AJ82_18710: sugar ABC transporter ATP-binding protein [K10441; EC 7.5.2.7]
- AJ82_18705: ribose pyranase [K06726; EC 5.4.99.62]
- AJ82_13185: phosphate-binding protein [K02040]
- AJ82_13180: phosphate ABC transporter permease [K02037]
- AJ82_13175: phosphate ABC transporter permease [K02038]
- pstB (AJ82_13165): phosphate ABC transporter ATP-binding protein [K02036; EC 7.3.2.1]
- AJ82_13170: phosphate ABC transporter ATP-binding protein [K02036; EC 7.3.2.1]
- AJ82_13855: glutamine ABC transporter substrate-binding protein [K10039]
- AJ82_13860: glutamine ABC transporter permease [K10040]
- AJ82_13865: glutamine ABC transporter permease [K10040]
- AJ82_13850: phosphonate ABC transporter ATP-binding protein [K10041; EC 7.4.2.1]
- AJ82_02070: L-cystine-binding protein TcyA [K02424]
- AJ82_02065: cysteine ABC transporter permease [K10009]
- AJ82_02060: amino acid ABC transporter ATPase [K10010; EC 7.4.2.1]
- AJ82_17435: L-cystine-binding protein TcyJ [K16956]
- AJ82_17430: L-cystine-binding protein TcyJ [K16957]
- AJ82_17425: cysteine ABC transporter permease [K16958]
- AJ82_17420: cysteine ABC transporter permease [K16959]
- AJ82_17415: peptide ABC transporter ATP-binding protein [K16960; EC 7.4.2.1]
- AJ82_02145: ABC transporter substrate-binding protein [K16961]
- AJ82_02150: ABC transporter permease [K16962]
- AJ82_02155: amino acid ABC transporter ATP-binding protein [K16963]
- AJ82_12625: ABC transporter substrate-binding protein [K23059]
- AJ82_12620: arginine ABC transporter permease [K17077]
- AJ82_12615: peptide ABC transporter ATP-binding protein [K23060; EC 7.4.2.1]
- AJ82_05255: lipoprotein [K02073]
- AJ82_16890: methionine ABC transporter substrate-binding protein [K02073]
- AJ82_16895: methionine ABC transporter permease [K02072]
- AJ82_16900: methionine ABC transporter ATP-binding protein [K02071]
- AJ82_06425: ABC transporter substrate-binding protein [K15580]
- AJ82_06430: peptide ABC transporter permease [K15581]
- AJ82_06435: diguanylate cyclase [K15582]
- AJ82_06440: peptide ABC transporter ATP-binding protein [K15583]
- AJ82_06445: peptide ABC transporter ATP-binding protein [K10823]
- AJ82_07340: cytochrome C [K16199]
- AJ82_07325: peptide ABC transporter permease [K16200]
- AJ82_07330: diguanylate cyclase [K16201]
- AJ82_07335: peptide ABC transporter ATP-binding protein [K16202]
- AJ82_01710: zinc ABC transporter substrate-binding protein [K09815]
- AJ82_01720: zinc ABC transporter permease [K09816]
- AJ82_01715: zinc ABC transporter ATP-binding protein [K09817; EC 7.2.2.20]
- AJ82_05935: biotin biosynthesis protein BioY [K03523]
- AJ82_16460: biotin biosynthesis protein BioC [K03523]
- AJ82_00860: cobalt ABC transporter permease [K16785]
- AJ82_07480: thiamine permease [K16785]
- cbiO (AJ82_00850): cobalt transporter ATP-binding subunit [K16786; EC 7.-.-.-]
- cbiO (AJ82_00855): cobalt transporter ATP-binding subunit [K16787; EC 7.-.-.-]
- AJ82_18540: Teichoic acid translocation permease TagG [K09692]
- AJ82_18535: teichoic acid ABC transporter ATP-binding protein [K09693; EC 7.5.2.4]
- AJ82_15485: bacitracin ABC transporter permease [K11632]
- AJ82_15490: bacitracin ABC transporter ATP-binding protein [K11631]
- AJ82_17515: SpaE [K20491]
- AJ82_17510: SpaG [K20492]
- AJ82_17520: lantibiotic ABC transporter ATP-binding protein [K20490]
- AJ82_18310: cell division protein FtsX [K09811]
- AJ82_18315: macrolide ABC transporter ATP-binding protein [K09812]
- AJ82_15505: macrolide ABC transporter permease [K16918]
- AJ82_15515: hypothetical protein [K16919]
- AJ82_15520: ABC transporter permease [K16919]
- AJ82_15525: ABC transporter permease [K16919]
- AJ82_15530: antibiotic ABC transporter ATP-binding protein [K16921]
- AJ82_15510: ABC transporter ATP-binding protein [K16920]
- AJ82_05570: multidrug ABC transporter ATP-binding protein [K18889]
- AJ82_05575: multidrug ABC transporter permease [K18890]
- AJ82_18135: multidrug ABC transporter permease [K18104; EC 7.6.2.2]
- AJ82_04685: ABC transporter ATP-binding protein [K18887]
- AJ82_04690: multidrug ABC transporter ATP-binding protein [K18888]
- AJ82_20305: ATP-binding protein [K16012]
- AJ82_20310: ATP-binding/permease CydC [K16013]
- AJ82_03330: elongation factor 3 [K18231]

This pathway is ABC transporters - Bacillus velezensis TrigoCor1448.
KEGG pathway bamt02010
Class: Environmental Information Processing > Membrane transport
